Reactions with no subsystem in Corynebacterium jeikeium FDAARGOS 328
Subsystem of EMBL GEMs Corynebacterium jeikeium FDAARGOS 328, a genome-scale metabolic model of Corynebacterium jeikeium FDAARGOS 328. It holds 19 reactions and 10 genes.

1. 3 hydroxyacyl CoA dehydratase  3 hydroxydodecanoyl CoA (ECOAH5_2)
   (S)-3-Hydroxydodecanoyl-CoA <=> H2O + Trans Dodec 2 enoyl CoA  (cytosol)
   Genes: WP_088611788.1

2. NAD(P)H-flavin oxidoreductase (FLDO), EC 1.5.1.39
   Reduced FMN + NADP+ => FMN + H+ + NADPH  (cytosol)
   Genes: WP_049171746.1

3. Glutathione peroxidase (GTHPe_1)
   Oxidized glutathione + 2 H2O <=> 2 Reduced glutathione + Hydrogen peroxide  (extracellular space)
   Genes: WP_048732101.1

4. Acetohydroxy acid isomeroreductase (KARA1i), EC 1.1.1.86
   (S)-2-Acetolactate + H+ + NADPH => (R)-2,3-Dihydroxy-3-methylbutanoate + NADP+  (cytosol)
   Genes: WP_038628558.1

5. 3-ketoacyl-CoA thiolase (KAT2), EC 2.3.1.9
   3-Oxohexanoyl-CoA + CoA => Acetyl-CoA + Butanoyl-CoA  (cytosol)
   Genes: WP_016421400.1

6. Hydroxymethylglutaryl CoA synthase (ir) (HMGCOASi), EC 2.3.3.10
   Acetoacetyl-CoA + Acetyl-CoA + H2O => CoA + H+ + Hydroxymethylglutaryl CoA  (cytosol)
   Genes: WP_070595931.1

7. Hydroxymethylglutaryl CoA reductase (ir) (HMGCOARi), EC 1.1.1.34
   2 H+ + 2 NADPH + Hydroxymethylglutaryl CoA => CoA + 2 NADP+ + R Mevalonate  (cytosol)
   Genes: WP_070429832.1

8. 3-ketoacyl-CoA thiolase (KAT3), EC 2.3.1.9
   3-Oxooctanoyl-CoA + CoA => Acetyl-CoA + Hexanoyl-CoA (n-C6:0CoA)  (cytosol)
   Genes: WP_016421400.1

9. 3-ketoacyl-CoA thiolase (KAT4), EC 2.3.1.9
   3-Oxodecanoyl-CoA + CoA => Acetyl-CoA + Octanoyl-CoA (n-C8:0CoA)  (cytosol)
   Genes: WP_016421400.1

10. 3-ketoacyl-CoA thiolase (KAT5), EC 2.3.1.9
   3-Oxododecanoyl-CoA + CoA => Acetyl-CoA + Decanoyl-CoA (n-C10:0CoA)  (cytosol)
   Genes: WP_016421400.1

11. 3-ketoacyl-CoA thiolase (KAT6), EC 2.3.1.9
   3-Oxotetradecanoyl-CoA + CoA => Acetyl-CoA + Dodecanoyl-CoA (n-C12:0CoA)  (cytosol)
   Genes: WP_016421400.1

12. 3-ketoacyl-CoA thiolase (KAT7), EC 2.3.1.9
   3-Oxohexadecanoyl-CoA + CoA => Acetyl-CoA + Tetradecanoyl-CoA (n-C14:0CoA)  (cytosol)
   Genes: WP_016421400.1

13. Nicotinate phosphoribosyltransferase (NCTPPRT)
   Nicotinate D-ribonucleotide + Diphosphate <=> H+ + Nicotinate + 5-Phospho-alpha-D-ribose 1-diphosphate  (cytosol)
   Genes: WP_016422259.1

14. Phosphoglucosamine mutase (PGAMTi), EC 5.4.2.10
   D-Glucosamine 6-phosphate => D-Glucosamine 1-phosphate  (cytosol)

15. PPGKr, EC 3.1.3.9
   D-Glucose 6-phosphate + H2O => D-Glucose + Phosphate  (cytosol)
   Genes: WP_042388657.1

16. SCYSSL (SCYSSL_1)
   2 Reduced glutathione + S-Sulfo-L-cysteine <=> L-Cysteine + Oxidized glutathione + H+ + Sulfite  (cytosol)

17. Biomass reaction (Growth)
   0.000215957 10-Formyltetrahydrofolate + 0.497466 L-Alanine + 0.000215957 S-Adenosyl-L-methionine + 0.286451 L-Arginine + 0.233442 L-Asparagine + 0.233442 L-Aspartate + 52.4155 ATP + 0.00504062 Calcium + 0.00504062 Chloride + 0.000557809 CoA + 9.68419e-05 Co2+ + 0.129292 CTP + 0.000686609 Cu2+ + 0.0886878 L-Cysteine + 0.0253397 DATP + 0.0261638 DCTP + 0.0261638 DGTP + 0.0253397 DTTP + 0.000215957 FAD + 0.00650293 Fe2+ + 0.00756142 Fe3+ + 0.254849 L-Glutamine + 0.254849 L-Glutamate + 0.59329 Glycine + 0.208303 GTP + 47.0666 H2O + 0.0917461 L-Histidine + 0.281354 L-Isoleucine + 0.189029 Potassium + 0.436303 L-Leucine + 0.332324 L-Lysine + 0.148832 L-Methionine + 0.00840103 Magnesium + 0.000215957 5,10-Methylenetetrahydrofolate + 0.000669178 Mn2+ + 9.68419e-05 Menaquinol 8 + 0.00177318 NAD+ + 0.000432883 NADP+ + 0.179414 L-Phenylalanine + 0.214074 L-Proline + 0.000215957 Pyridoxal 5'-phosphate + 0.000215957 Riboflavin + 0.208977 L-Serine + 0.004201 Sulfate + 0.000215957 5,6,7,8-Tetrahydrofolate + 0.000215957 Thiamine diphosphate + 0.245675 L-Threonine + 0.0550478 L-Tryptophan + 0.133541 L-Tyrosine + 0.0968419 Undecaprenyl-diphospho-N-acetylmuramoyl-(N-acetylglucosamine)-L-ala-D-glu-meso-2,6-diaminopimeloyl-D-ala-D-ala + 0.139553 UTP + 0.409798 L-Valine + 0.000330231 Zinc => 52.2462 ADP + 52.2462 H+ + 52.242 Phosphate + 0.749462 Diphosphate  (cytosol)

18. Cystathionine b lyase (CYSTL_1)
   H2O + L Cystathionine => L-Homocysteine + Ammonium + Pyruvate  (cytosol)

19. Cystathionine b synthase (CYSTS_2)
   L-Homocysteine + L-Serine => H2O + L Cystathionine  (cytosol)
   Genes: WP_080985592.1